# Pentose phosphate pathway - Leptolyngbya sp. 7M
KEGG pathway lept00030
Organism: Leptolyngbya sp. 7M (Prokaryotes > Bacteria > Cyanobacteriota > Leptolyngbya)
Derived from the reference map by orthology, which does not show that the pathway is active here.
Only part of this genome's gene assignments is listed here.
Class: Metabolism > Carbohydrate metabolism

[Pentose phosphate pathway, non-oxidative phase, fructose-6P => ribose-5P (module M00007, complete in this genome)]
1. D-Fructose 6-phosphate + D-Glyceraldehyde 3-phosphate <=> D-Erythrose 4-phosphate + D-Xylulose 5-phosphate (R01067, EC 2.2.1.1). Catalysed by transketolase: tkt (JVX88_08760).
2. D-Erythrose 4-phosphate + D-Fructose 6-phosphate <=> Sedoheptulose 7-phosphate + D-Glyceraldehyde 3-phosphate. Sedoheptulose 7-phosphate + D-Glyceraldehyde 3-phosphate <=> D-Erythrose 4-phosphate + D-Fructose 6-phosphate (R08575, EC 2.2.1.2). Catalysed by transaldolase: fsa (JVX88_02115), tal (JVX88_36890).
3. Sedoheptulose 7-phosphate + D-Glyceraldehyde 3-phosphate <=> D-Ribose 5-phosphate + D-Xylulose 5-phosphate (R01641, EC 2.2.1.1). Catalysed by transketolase: tkt.
4. D-Xylulose 5-phosphate <=> D-Ribulose 5-phosphate. D-Ribulose 5-phosphate <=> D-Xylulose 5-phosphate (R01529, EC 5.1.3.1). Catalysed by ribulose-phosphate 3-epimerase: rpe (JVX88_04650), rpe (JVX88_29255).
5. D-Ribulose 5-phosphate <=> D-Ribose 5-phosphate. D-Ribose 5-phosphate <=> D-Ribulose 5-phosphate (R01056, EC 5.3.1.6). Catalysed by ribose 5-phosphate isomerase A: rpiA (JVX88_23555).

[Pentose phosphate pathway (Pentose phosphate cycle) (module M00004, partly present)]
1. beta-D-Glucose 6-phosphate => D-Glucono-1,5-lactone 6-phosphate. beta-D-Glucose 6-phosphate + NADP+ <=> D-Glucono-1,5-lactone 6-phosphate + NADPH + H+ (R02736, EC 1.1.1.363, 1.1.1.49). Catalysed by glucose-6-phosphate 1-dehydrogenase: zwf (JVX88_10505). Alternatively: beta-D-Glucose 6-phosphate + NAD+ <=> D-Glucono-1,5-lactone 6-phosphate + NADH + H+ (R10907, EC 1.1.1.363). Catalysed by glucose-6-phosphate 1-dehydrogenase: zwf.
2. D-Glucono-1,5-lactone 6-phosphate => 6-Phospho-D-gluconate. Reaction R02035.
3. 6-Phospho-D-gluconate => D-Ribulose 5-phosphate. 6-Phospho-D-gluconate + NADP+ <=> D-Ribulose 5-phosphate + CO2 + NADPH + H+ (R01528, EC 1.1.1.44). Catalysed by 6-phosphogluconate dehydrogenase: JVX88_19880. Alternatively: 6-Phospho-D-gluconate + NAD+ <=> D-Ribulose 5-phosphate + CO2 + NADH + H+ (R10221, EC 1.1.1.343). Catalysed by 6-phosphogluconate dehydrogenase: JVX88_19880.
4. D-Ribulose 5-phosphate <=> D-Xylulose 5-phosphate. Reaction R01529 (rpe), as in step 4 of module M00007.
5. From the product of step 3: D-Ribulose 5-phosphate <=> D-Ribose 5-phosphate. Reaction R01056 (rpiA), as in step 5 of module M00007.
6. D-Ribose 5-phosphate + D-Xylulose 5-phosphate <=> Sedoheptulose 7-phosphate + D-Glyceraldehyde 3-phosphate. Reaction R01641 (tkt), as in step 3 of module M00007.
7. Sedoheptulose 7-phosphate + D-Glyceraldehyde 3-phosphate <=> D-Erythrose 4-phosphate + D-Fructose 6-phosphate. Reaction R08575 (fsa, tal), as in step 2 of module M00007.
8. D-Erythrose 4-phosphate + D-Xylulose 5-phosphate <=> D-Fructose 6-phosphate + D-Glyceraldehyde 3-phosphate. Reaction R01067 (tkt), as in step 1 of module M00007.
9. D-Fructose 6-phosphate <=> alpha-D-Glucose 6-phosphate. Reaction R13199.
10. alpha-D-Glucose 6-phosphate <=> beta-D-Glucose 6-phosphate. Reaction R02739.

[Further reactions]
  D-Fructose 1,6-bisphosphate => D-Fructose 6-phosphate. D-Fructose 1,6-bisphosphate + H2O <=> D-Fructose 6-phosphate + Orthophosphate (R00762, EC 3.1.3.11). Catalysed by fructose-1,6-bisphosphatase II / sedoheptulose-1,7-bisphosphatase: glpX (JVX88_03865).
  2-Deoxy-D-ribose 5-phosphate <=> D-Glyceraldehyde 3-phosphate. 2-Deoxy-D-ribose 5-phosphate <=> D-Glyceraldehyde 3-phosphate + Acetaldehyde (R01066, EC 4.1.2.4). Catalysed by deoxyribose-phosphate aldolase: deoC (JVX88_11280), deoC (JVX88_35300).

[Modules complete in this genome]
  Pentose phosphate pathway, non-oxidative phase, fructose-6P => ribose-5P (M00007)
